One subsystem of PSTv2 (gregmedlock/psy_recon), a genome-scale metabolic model of an organism or community that the file does not name: 3 reactions and 5 genes.

- NADP + Phosphate + 2-Acetamido-5-oxopentanoate -> NADPH + n-acetylglutamyl-phosphate in the cytosol. N-acetyl-g-glutamyl-phosphate reductase (EC 1.2.1.38), encoded by PSPTO_0604.
- Urea + 2 H+ + H2O -> CO2 + 2 NH3 in the cytosol. urease (EC 3.5.1.5), encoded by PSPTO_4895 or (PSPTO_4891 and PSPTO_4894).
- H2O + N-Acetylornithine <-> Acetate + Ornithine in the cytosol. acetylornithine deacetylase (EC 3.5.1.14, 3.5.1.16), encoded by PSPTO_0323.

Subsystem: Urea cycle and metabolism of amino groups